One subsystem of AAA028E20 (joshamilton/Hamilton_acI_2017), a genome-scale metabolic model of an organism or community that the file does not name: 4 reactions and 4 genes.
The model file names no subsystems; reactions are grouped by the subsystem or pathway that their identifiers have in BiGG, VMH, KEGG or MetaCyc, so a group may be only a fragment of its pathway.

1. Glycerate NAD oxidoreductase, EC 1.1.1.60
   Glycerate <=> Tartronate semialdehyde  (cytosol)
   Genes: AAA028E20_CDS_1603

2. Glycerate NADP oxidoreductase, EC 1.1.1.60
   Glycerate <=> Tartronate semialdehyde  (cytosol)
   Genes: AAA028E20_CDS_1603

3. 4-Hydroxy-2-oxoglutarate glyoxylate-lyase, EC 4.1.3.16, 4.1.3.42
   4-Hydroxy-2-oxoglutarate <=> Pyruvate + Glyoxalate  (cytosol)
   Genes: (AAA028E20_CDS_1589 or AAA028E20_CDS_1446) and (AAA028E20_CDS_1589 or AAA028E20_CDS_1446)

4. (S)-2-Hydroxy-acid:oxygen 2-oxidoreductase, EC 1.1.3.15
   Glycolate => Glyoxalate  (cytosol)
   Genes: unknown gene and AAA028E20_CDS_1291

Genes: AAA028E20_CDS_1603, AAA028E20_CDS_1589, AAA028E20_CDS_1446, AAA028E20_CDS_1291

Subsystem: Glyoxylate and dicarboxylate metabolism